Lactobacillus fermentum FTDC8312 (Tjmoutinho/Lactobacillus): One carbon pool by folate
Organism: Limosilactobacillus fermentum FTDC8312
9 reactions and 6 genes.
The model file names no subsystems; reactions are grouped by the subsystem or pathway that their identifiers have in BiGG, VMH, KEGG or MetaCyc, so a group may be only a fragment of its pathway.

1. 5,10-methylenetetrahydrofolate:NADP+ oxidoreductase (rxn00907_c), EC 1.5.1.5
   NADP + 5-10-Methylenetetrahydrofolate <-> NADPH + 5-10-Methenyltetrahydrofolate  (cytosol)
   Genes: 1339267_._4_._peg_._107 and 1339267_._4_._peg_._107

2. 5,10-Methenyltetrahydrofolate 5-hydrolase(decyclizing) (rxn01211_c), EC 3.5.4.9
   H2O + 5-10-Methenyltetrahydrofolate <-> H+ + 10-Formyltetrahydrofolate  (cytosol)
   Genes: 1339267_._4_._peg_._1177 or (1339267_._4_._peg_._107 and 1339267_._4_._peg_._107)

3. Formate:tetrahydrofolate ligase (ADP-forming) (rxn00690_c), EC 6.3.4.3
   ATP + Formate + Tetrahydrofolate <-> ADP + Phosphate + 10-Formyltetrahydrofolate  (cytosol)
   Genes: 1339267_._4_._peg_._1177

4. rxn03005 (rxn03005_c), EC 2.1.2.2
   2 H+ + Tetrahydrofolate + N-Formyl-GAR <-> H2O + 5-10-Methenyltetrahydrofolate + GAR  (cytosol)
   Genes: 1339267_._4_._peg_._1189

5. S-Aminomethyldihydrolipoylprotein:(6S)-tetrahydrofolate aminomethyltransferase (ammonia-forming) (rxn01652_c), EC 2.1.2.10
   H2O + 5-10-Methenyltetrahydrofolate <-> H+ + 5-Formyltetrahydrofolate  (cytosol)
   Genes: 1339267_._4_._peg_._1189

6. 5-Formyltetrahydrofolate:L-glutamate N-formiminotransferase (rxn02283_c), EC 2.1.2.5
   L-Glutamate + 5-Formyltetrahydrofolate <-> H+ + Tetrahydrofolate + N-Formyl-L-glutamate  (cytosol)
   Genes: 1339267_._4_._peg_._119

7. 5,6,7,8-Tetrahydrofolate:NADP+ oxidoreductase (rxn00686_c), EC 1.5.1.3
   NADP + Tetrahydrofolate <-> NADPH + H+ + Dihydrofolate  (cytosol)
   Genes: 1339267_._4_._peg_._578

8. Dihydrofolate:NADP+ oxidoreductase (rxn01602_c), EC 1.5.1.3
   NADP + Dihydrofolate <-> NADPH + H+ + Folate  (cytosol)
   Genes: 1339267_._4_._peg_._578

9. 5-Formyltetrahydrofolate cyclo-ligase (ADP-forming) (rxn01653_c), EC 6.3.3.2
   ATP + 5-Formyltetrahydrofolate -> ADP + Phosphate + 5-10-Methenyltetrahydrofolate  (cytosol)
   Genes: 1339267_._4_._peg_._88

Genes: 1339267_._4_._peg_._107, 1339267_._4_._peg_._119, 1339267_._4_._peg_._1177, 1339267_._4_._peg_._88, 1339267_._4_._peg_._1189, 1339267_._4_._peg_._578